One subsystem of Path2Models BMID000000140743, a genome-scale metabolic model of Cellulomonas flavigena (strain ATCC 482 / DSM 20109 / NCIB 8073 / NRS 134): 7 reactions and 9 genes.
The model assigns no subsystems; reactions are grouped by the KEGG pathway of their KEGG reaction, so a group may be only a fragment of its pathway. Arrows are two-way because the pipeline did not curate directions.

1. Acetyl-CoA:acetyl-CoA C-acetyltransferase, EC 2.3.1.16, 2.3.1.9
   CoA + acetoacetyl-CoA(4-) <=> 2 acetyl-CoA(4-)  (intracellular)
   Genes: Cfla_2937

2. 2-Oxoadipate:lipoamde 2-oxidoreductase(decarboxylating and acceptor-succinylating), EC 1.2.4.2
   2 H(+) + 2-oxoadipate(2-) + Enzyme N6-(lipoyl)lysine <=> CO(2) + [Dihydrolipoyllysine-residue succinyltransferase] S-glutaryldihydrolipoyllysine  (intracellular)
   Genes: Cfla_1219

3. Glutaryl-CoA:dihydrolipoamide S-succinyltransferase, EC 2.3.1.61
   dihydrolipoylprotein + glutaryl-CoA(5-) <=> CoA + [Dihydrolipoyllysine-residue succinyltransferase] S-glutaryldihydrolipoyllysine  (intracellular)
   Genes: Cfla_2101

4. L-lysine,NADPH:oxygen oxidoreductase (6-hydroxylating), EC 1.14.13.59
   H2O + N(6)-hydroxy-L-lysine zwitterion + NADP(+) <=> dioxygen + NADPH + L-lysinium(1+)  (intracellular)
   Genes: Cfla_0197 or MetaCyc_GHDJ_201_MONOMER or MetaCyc_GHDJ_3676_MONOMER

5. (S)-3-Hydroxybutanoyl-CoA hydro-lyase, EC 4.2.1.-, 4.2.1.116, 4.2.1.17, 4.2.1.55
   H2O + crotonoyl-CoA(4-) <=> (S)-3-hydroxybutanoyl-CoA(4-)  (intracellular)
   Genes: MetaCyc_GHDJ_1751_MONOMER

6. Butanoyl-CoA:(acceptor) 2,3-oxidoreductase, EC 1.3.1.44, 1.3.8.1, 1.3.99.2
   H(+) + NADH(2-) + crotonoyl-CoA(4-) <=> butanoyl-CoA + NAD(+)  (intracellular)
   Genes: Cfla_2935

7. N6-(L-1,3-Dicarboxypropyl)-L-lysine:NAD+ oxidoreductase, EC 1.5.1.9
   H2O + L-saccharopine + NAD(+) <=> H(+) + NADH(2-) + allysine zwitterion + L-glutamate  (intracellular)
   Genes: MetaCyc_GHDJ_2339_MONOMER

Genes: Cfla_2937, Cfla_1219, Cfla_0197, MetaCyc_GHDJ_201_MONOMER, MetaCyc_GHDJ_3676_MONOMER, Cfla_2101, Cfla_2935, MetaCyc_GHDJ_1751_MONOMER, MetaCyc_GHDJ_2339_MONOMER

Subsystem: Lysine degradation